# Ubiquinone and other terpenoid-quinone biosynthesis - Bordetella sp. J329
KEGG pathway boj00130
Organism: Bordetella sp. J329 (Prokaryotes > Bacteria > Betaproteobacteria > Bordetella)
Projected from a reference pathway through KEGG orthologs, so not all of it need apply to this organism.
Class: Metabolism > Metabolism of cofactors and vitamins

[Ubiquinone biosynthesis, prokaryotes, chorismate (+ polyprenyl-PP) => ubiquinol (module M00117, partly present)]
1) Chorismate <=> 4-Hydroxybenzoate. 4-Hydroxybenzoate + Pyruvate <=> Chorismate (R01302, EC 4.1.3.40). Catalysed by chorismate lyase: CBF45_05715.
2) 4-Hydroxybenzoate + all-trans-Polyprenyl diphosphate => 4-Hydroxy-3-polyprenylbenzoate. all-trans-Polyprenyl diphosphate + 4-Hydroxybenzoate <=> 4-Hydroxy-3-polyprenylbenzoate + Diphosphate (R05000, EC 2.5.1.39). Catalysed by 4-hydroxybenzoate polyprenyltransferase: CBF45_08325.
3) 4-Hydroxy-3-polyprenylbenzoate => 2-Polyprenylphenol. 2-Polyprenylphenol + CO2 <=> 4-Hydroxy-3-polyprenylbenzoate (R04985, EC 4.1.1.98). Catalysed by 4-hydroxy-3-polyprenylbenzoate decarboxylase: CBF45_14395; flavin prenyltransferase: CBF45_00515.
4) 2-Polyprenylphenol => 2-Polyprenyl-6-hydroxyphenol. 2-Polyprenylphenol + NADPH + H+ + Oxygen <=> 2-Polyprenyl-6-hydroxyphenol + NADP+ + H2O (R08768, EC 1.14.13.240). Catalysed by 2-polyprenylphenol 6-hydroxylase: CBF45_15475.
5) 2-Polyprenyl-6-hydroxyphenol => 2-Polyprenyl-6-methoxyphenol. 2-Polyprenyl-6-hydroxyphenol + S-Adenosyl-L-methionine <=> 2-Polyprenyl-6-methoxyphenol + S-Adenosyl-L-homocysteine (R08769, EC 2.1.1.222). Catalysed by 2-polyprenyl-6-hydroxyphenyl methylase / 3-demethylubiquinone-9 3-methyltransferase: CBF45_12105.
6) 2-Polyprenyl-6-methoxyphenol => 2-Methoxy-6-all-trans-polyprenyl-1,4-benzoquinol. 2-Polyprenyl-6-methoxyphenol + Oxygen <=> 2-Methoxy-6-all-trans-polyprenyl-1,4-benzoquinol + H2O (R12658, EC 1.14.13.-). Catalysed by 2-octaprenyl-6-methoxyphenol hydroxylase: CBF45_03220.
7) 2-Methoxy-6-all-trans-polyprenyl-1,4-benzoquinol => 5-Methoxy-2-methyl-3-(all-trans-polyprenyl)benzene-1,4-diol. S-Adenosyl-L-methionine + 2-Methoxy-6-all-trans-polyprenyl-1,4-benzoquinol <=> S-Adenosyl-L-homocysteine + 5-Methoxy-2-methyl-3-(all-trans-polyprenyl)benzene-1,4-diol (R09737, EC 2.1.1.201). Catalysed by demethylmenaquinone methyltransferase / 2-methoxy-6-polyprenyl-1,4-benzoquinol methylase: CBF45_15320.
8) 5-Methoxy-2-methyl-3-(all-trans-polyprenyl)benzene-1,4-diol => 3-Demethylubiquinol. Reaction R12067. No gene is listed for this step.
9) 3-Demethylubiquinol => Ubiquinol. S-Adenosyl-L-methionine + 3-Demethylubiquinol <=> S-Adenosyl-L-homocysteine + Ubiquinol (R12657, EC 2.1.1.64). Catalysed by 2-polyprenyl-6-hydroxyphenyl methylase / 3-demethylubiquinone-9 3-methyltransferase: CBF45_12105.

[Further reactions]
* Demethylmenaquinol => Menaquinol. Demethylmenaquinol + S-Adenosyl-L-methionine <=> Menaquinol + S-Adenosyl-L-homocysteine (R09736, EC 2.1.1.163). Catalysed by demethylmenaquinone methyltransferase / 2-methoxy-6-polyprenyl-1,4-benzoquinol methylase: CBF45_15320.
* Phylloquinone => Phylloquinol. Phylloquinone + NADH + H+ <=> Phylloquinol + NAD+ (R03816, EC 1.6.5.2). Catalysed by NAD(P)H dehydrogenase (quinone): CBF45_08720.
* Menaquinone => Menaquinol. Menaquinone + H+ + NADH <=> Menaquinol + NAD+ (R02964, EC 1.6.5.2). Catalysed by NAD(P)H dehydrogenase (quinone): CBF45_08720.
* 3-(4-Hydroxyphenyl)pyruvate => Homogentisate. 3-(4-Hydroxyphenyl)pyruvate + Oxygen <=> Homogentisate + CO2 (R02521, EC 1.13.11.27). Catalysed by 4-hydroxyphenylpyruvate dioxygenase: CBF45_16080.
* 4-Hydroxybenzoyl-CoA => 4-Hydroxybenzoate. 4-Hydroxybenzoyl-CoA + H2O <=> 4-Hydroxybenzoate + CoA (R01301, EC 3.1.2.23). Catalysed by 4-hydroxybenzoyl-CoA thioesterase: CBF45_09685.
* 2-Polyprenyl-6-methoxyphenol + Oxygen <=> 2-Polyprenyl-6-methoxy-1,4-benzoquinone + H2O (R08773, EC 1.14.13.-). Catalysed by 2-octaprenyl-6-methoxyphenol hydroxylase: CBF45_03220.
* 2-Polyprenyl-6-methoxy-1,4-benzoquinone + S-Adenosyl-L-methionine <=> 2-Polyprenyl-3-methyl-6-methoxy-1,4-benzoquinone + S-Adenosyl-L-homocysteine (R08774). Catalysed by demethylmenaquinone methyltransferase / 2-methoxy-6-polyprenyl-1,4-benzoquinol methylase: CBF45_15320.
